IAI1 (PaulineGHG/aucomana): 2,3-dihydroxybenzoate biosynthesis
Organism: an organism or community that the file does not name
3 reactions and 7 genes.

reaction | equation | compartment | EC | gene rule | PMID
ISOCHORSYN-RXN: isochorismate synthase 2 | chorismate ⇌ isochorismate | cytosol | - | (ECIAI1_2343) or (ECIAI1_0577) | -
ISOCHORMAT-RXN: isochorismatase | H2O + isochorismate → pyruvate + (2S,3S)-2,3-dihydroxy-2,3-dihydrobenzoate | cytosol | - | (ECIAI1_1954) or (ECIAI1_0937) or (ECIAI1_0579) or (ECIAI1_1056) | -
DHBDEHYD-RXN: 2,3-dihydro-2,3-dihydroxybenzoate dehydrogenase | (2S,3S)-2,3-dihydroxy-2,3-dihydrobenzoate + NAD+ → 2,3-dihydroxybenzoate + NADH + H+ | cytosol | - | ECIAI1_0580 | -